Galactose metabolism in Bacillus subtilis
Subsystem of Bacillus subtilis (jmcamza/biotech-strains-gems), a genome-scale metabolic model of Bacillus subtilis. It holds 5 reactions and 2 genes.
The model file names no subsystems; reactions are grouped by the subsystem or pathway that their identifiers have in BiGG, VMH, KEGG or MetaCyc, so a group may be only a fragment of its pathway.

reaction | equation | compartment | EC | gene rule | PMID
6PGALSZ: 6-phospho-beta-galactosidase | H2O + Lactose-6-phosphate → D-Glucose + D-Galactose 6-phosphate | cytosol | - | WP_013351900.1 | -
GAL6PI: Galactose-6-phosphate isomerase | D-Galactose 6-phosphate ⇌ D-Tagatose 6-phosphate | cytosol | - | - | -
GALT: Galactose 1 phosphate uridylyltransferase | Alpha-D-Galactose 1-phosphate + H+ + UTP ⇌ Diphosphate + UDPgalactose | cytosol | 2.7.7.64 | WP_013354033.1 | -
GLCAASE3: Beta-glucuronidase (tryptophanyl) | H2O + Tryptophanyl-beta-D-glucuronide → D-Glucuronate + H+ + L-Tryptophan | cytosol | - | - | -
GLCURT: Glucuronosyltransferase (tryptophanyl) | L-Tryptophan + UDP-D-glucuronate ⇌ UDP + Tryptophanyl-beta-D-glucuronide | cytosol | - | - | -